# Cardiolipin Biosynthesis CL(i-13:0/i-12:0/a-21:0/i-22:0)[rac] (SMP0431886)

Organism: Mus musculus
Category: Metabolite Pathway / Metabolic

## Description
Cardiolipin (CL) is an important component of the inner mitochondrial membrane where it constitutes about 20% of the total lipid composition. It is essential for the optimal function of numerous enzymes that are involved in mitochondrial energy metabolism (Wikipedia). Cardiolipin biosynthesis occurs mainly in the mitochondria, but there also exists an alternative synthesis route for CDP-diacylglycerol that takes place in the endoplasmic reticulum. This second route may supplement this pathway. All membrane-localized enzymes are coloured dark green in the image. First, dihydroxyacetone phosphate (or glycerone phosphate) from glycolysis is used by the cytosolic enzyme glycerol-3-phosphate dehydrogenase [NAD(+)] to synthesize sn-glycerol 3-phosphate. Second, the mitochondrial outer membrane enzyme glycerol-3-phosphate acyltransferase esterifies an acyl-group to the sn-1 position of sn-glycerol 3-phosphate to form 1-acyl-sn-glycerol 3-phosphate (lysophosphatidic acid or LPA). Third, the enzyme 1-acyl-sn-glycerol-3-phosphate acyltransferase converts LPA into phosphatidic acid (PA or 1,2-diacyl-sn-glycerol 3-phosphate) by esterifying an acyl-group to the sn-2 position of the glycerol backbone. PA is then transferred to the inner mitochondrial membrane to continue cardiolipin synthesis. Fourth, magnesium-dependent phosphatidate cytidylyltransferase catalyzes the conversion of PA into CDP-diacylglycerol. Fifth, CDP-diacylglycerol--glycerol-3-phosphate 3-phosphatidyltransferase synthesizes phosphatidylglycerophosphate (PGP). Sixth, phosphatidylglycerophosphatase and protein-tyrosine phosphatase dephosphorylates PGP to form phosphatidylglycerol (PG). Last, cardiolipin synthase catalyzes the synthesis of cardiolipin by transferring a phosphatidyl group from a second CDP-diacylglycerol to PG. It requires a divalent metal cation cofactor.

## Reactions among these elements
1. Dihydroxyacetone phosphate + NADH => Glycerol 3-phosphate + NAD; enzyme: Glycerol-3-phosphate dehydrogenase [NAD(+)], cytoplasmic (Gpd1)
2. Isotridecanoyl-CoA + Glycerol 3-phosphate => Coenzyme A + LysoPA(i-13:0/0:0); enzyme: Glycerol-3-phosphate acyltransferase
3. LysoPA(i-13:0/0:0) + Isododecanoyl-CoA => PA(i-13:0/i-12:0) + Coenzyme A; enzyme: 1-Acyl-sn-glycerol-3-phosphate acyltransferase epsilon
4. Cytidine triphosphate + PA(i-13:0/i-12:0) => Pyrophosphate + CDP-DG(i-13:0/i-12:0); enzyme: Phosphatidate cytidylyltransferase 2
5. CDP-DG(i-13:0/i-12:0) + Glycerol 3-phosphate => PGP(i-13:0/i-12:0) + Cytidine monophosphate; enzyme: CDP-diacylglycerol--glycerol-3-phosphate 3-phosphatidyltransferase, mitochondrial

## Proteins
Glycerol-3-phosphate dehydrogenase [NAD(+)], cytoplasmic (Gpd1, P13707); Glycerol-3-phosphate dehydrogenase [NAD(+)], cytoplasmic (Gpd1, Q5DTS5); 1-Acyl-sn-glycerol-3-phosphate acyltransferase epsilon (Agpat5, Q9D1E8); 1-acyl-sn-glycerol-3-phosphate acyltransferase epsilon (Agpat5, Q8CGN6); Phosphatidate cytidylyltransferase 2 (Cds2, Q99L43); Phosphatidate cytidylyltransferase 2 (Cds2, Q6NSU1); CDP-diacylglycerol--glycerol-3-phosphate 3-phosphatidyltransferase, mitochondrial (Pgs1, Q8BHF7); CDP-diacylglycerol--glycerol-3-phosphate 3-phosphatidyltransferase, mitochondrial (Pgs1, Q8R4R7); Phosphatidylglycerophosphatase and protein-tyrosine phosphatase 1 (Ptpmt1, Q66GT5); Phosphatidylglycerophosphatase and protein-tyrosine phosphatase 1 (Ptpmt1, Q9D622); Glycerol-3-phosphate acyltransferase; Cardiolipin synthase

## Genes in the diagram
Gpam, Crls1

## Metabolites
CDP-DG(a-21:0/i-22:0); CDP-DG(i-13:0/i-12:0); Coenzyme A; Cytidine monophosphate; Cytidine triphosphate; Dihydroxyacetone phosphate; Glycerol 3-phosphate; Hydrogen Ion; Isododecanoyl-CoA; Isotridecanoyl-CoA; LysoPA(i-13:0/0:0); NAD; NADH; PA(i-13:0/i-12:0); PG(16:0/16:0); PGP(i-13:0/i-12:0); Phosphate; Pyrophosphate; Water

## References
PMID 3027100, PMID 3755721, PMID 3015943, PMID 1721057, PMID 16682971, PMID 16141072